One subsystem of Lactobacillus iners SPIN 1401G (Tjmoutinho/Lactobacillus), a genome-scale metabolic model of Lactobacillus iners SPIN 1401G: 9 reactions and 7 genes.
The model file names no subsystems; reactions are grouped by the subsystem or pathway that their identifiers have in BiGG, VMH, KEGG or MetaCyc, so a group may be only a fragment of its pathway.

1. ATP:(R)-mevalonate 5-phosphotransferase, EC 2.7.1.36
   ATP + Mevalonic acid <-> ADP + H+ + 5-phosphomevalonate  (cytosol)
   Genes: 879295_._3_._peg_._500

2. ATP:(R)-5-phosphomevalonate phosphotransferase, EC 2.7.4.2
   ATP + H+ + 5-phosphomevalonate <-> ADP + 5-diphosphomevalonate  (cytosol)
   Genes: 879295_._3_._peg_._502

3. ATP:(R)-5-diphosphomevalonate carboxy-lyase (adding ATP; isopentenyl-diphosphate-forming), EC 4.1.1.33
   ATP + 5-diphosphomevalonate -> ADP + Phosphate + CO2 + Isopentenyldiphosphate  (cytosol)
   Genes: 879295_._3_._peg_._501

4. Isopentenyl-diphosphate delta3-delta2-isomerase, EC 5.3.3.2
   Isopentenyldiphosphate <-> DMAPP  (cytosol)
   Genes: 879295_._3_._peg_._503

5. Dimethylallyl-diphosphate:isopentenyl-diphosphate, EC 2.5.1.1
   Isopentenyldiphosphate + DMAPP -> PPi + H+ + Geranyldiphosphate  (cytosol)
   Genes: 879295_._3_._peg_._236

6. Geranyl-diphosphate:isopentenyl-diphosphate geranyltrans-transferase, EC 2.5.1.10
   Isopentenyldiphosphate + Geranyldiphosphate -> PPi + H+ + Farnesyldiphosphate  (cytosol)
   Genes: 879295_._3_._peg_._236 or 879295_._3_._peg_._236

7. Undecaprenyl diphosphate synthase, EC 2.5.1.31
   8 Isopentenyldiphosphate + Farnesyldiphosphate <-> 8 PPi + 8 H+ + Bactoprenyl diphosphate  (cytosol)
   Genes: 879295_._3_._peg_._257

8. (2E,6E)-farnesyl-diphosphate:isopentenyl-diphosphate farnesyltranstransferase (adding 3 isopentenyl units), EC 2.5.1.83
   3 Isopentenyldiphosphate + Farnesyldiphosphate -> 3 PPi + 3 H+ + all-trans-Hexaprenyl diphosphate  (cytosol)

9. (R)-Mevalonate:NAD+ oxidoreductase (CoA-acetylating), EC 1.1.1.88
   2 NAD + CoA + Mevalonic acid <-> 2 NADH + 2 H+ + HMG-CoA  (cytosol)
   Genes: 879295_._3_._peg_._566

Subsystem: Terpenoid backbone biosynthesis